Pathway: Metabolic pathways - Vibrio chaetopteri (part 2 of 8)
KEGG pathway vck01100
Organism: Vibrio chaetopteri (Prokaryotes > Bacteria > other Gammaproteobacteria > Vibrio)
The steps and any description are KEGG's general ones. This genome's genes are matched to them by orthology.

KDO2-lipid A biosynthesis, Raetz pathway, LpxL-LpxM type (module M00060, complete in this genome):
2. UDP-3-O-(3-hydroxytetradecanoyl)-N-acetylglucosamine <=> UDP-3-O-(3-hydroxytetradecanoyl)-D-glucosamine. UDP-3-O-(3-hydroxytetradecanoyl)-N-acetylglucosamine + H2O <=> UDP-3-O-(3-hydroxytetradecanoyl)-D-glucosamine + Acetate (R04587, EC 3.5.1.108). Catalysed by UDP-3-O-[3-hydroxymyristoyl] N-acetylglucosamine deacetylase: lpxC (PG915_03315).
3. UDP-3-O-(3-hydroxytetradecanoyl)-D-glucosamine <=> UDP-2,3-bis(3-hydroxytetradecanoyl)glucosamine. UDP-3-O-(3-hydroxytetradecanoyl)-D-glucosamine + (3R)-3-Hydroxytetradecanoyl-[acyl-carrier protein] <=> UDP-2,3-bis(3-hydroxytetradecanoyl)glucosamine + Acyl-carrier protein (R04550, EC 2.3.1.191). Catalysed by UDP-3-O-[3-hydroxymyristoyl] glucosamine N-acyltransferase: lpxD (PG915_04300).
4. UDP-2,3-bis(3-hydroxytetradecanoyl)glucosamine <=> Lipid X. UDP-2,3-bis(3-hydroxytetradecanoyl)glucosamine + H2O <=> UMP + Lipid X (R04549, EC 3.6.1.54). Catalysed by UDP-2,3-diacylglucosamine hydrolase: lpxH (PG915_06495).
5. UDP-2,3-bis(3-hydroxytetradecanoyl)glucosamine + Lipid X <=> Lipid A disaccharide. UDP-2,3-bis(3-hydroxytetradecanoyl)glucosamine + Lipid X <=> UDP + Lipid A disaccharide (R04606, EC 2.4.1.182). Catalysed by lipid-A-disaccharide synthase: lpxB (PG915_04315).
6. Lipid A disaccharide <=> 2,3,2'3'-Tetrakis(3-hydroxytetradecanoyl)-D-glucosaminyl-1,6-beta-D-glucosamine 1,4'-bisphosphate. ATP + Lipid A disaccharide <=> ADP + 2,3,2'3'-Tetrakis(3-hydroxytetradecanoyl)-D-glucosaminyl-1,6-beta-D-glucosamine 1,4'-bisphosphate (R04657, EC 2.7.1.130). Catalysed by tetraacyldisaccharide 4'-kinase: lpxK (PG915_11265).
7. 2,3,2'3'-Tetrakis(3-hydroxytetradecanoyl)-D-glucosaminyl-1,6-beta-D-glucosamine 1,4'-bisphosphate <=> 3-Deoxy-D-manno-octulosonyl-lipid IV(A). 2,3,2'3'-Tetrakis(3-hydroxytetradecanoyl)-D-glucosaminyl-1,6-beta-D-glucosamine 1,4'-bisphosphate + CMP-3-deoxy-D-manno-octulosonate <=> 3-Deoxy-D-manno-octulosonyl-lipid IV(A) + CMP (R04658, EC 2.4.99.12). Catalysed by 3-deoxy-D-manno-octulosonic-acid transferase: waaA (PG915_01795).
8. 3-Deoxy-D-manno-octulosonyl-lipid IV(A) <=> KDO2-lipid IVA. 3-Deoxy-D-manno-octulosonyl-lipid IV(A) + CMP-3-deoxy-D-manno-octulosonate <=> KDO2-lipid IVA + CMP (R05074, EC 2.4.99.13). Catalysed by 3-deoxy-D-manno-octulosonic-acid transferase: waaA.
9. KDO2-lipid IVA <=> Lauroyl-KDO2-lipid IV(A). Dodecanoyl-[acyl-carrier protein] + KDO2-lipid IVA <=> Lauroyl-KDO2-lipid IV(A) + Acyl-carrier protein (R05146, EC 2.3.1.241). Catalysed by Kdo2-lipid IVA lauroyltransferase/acyltransferase: PG915_15810.
10. Lauroyl-KDO2-lipid IV(A) <=> KDO2-lipid A. Tetradecanoyl-[acp] + Lauroyl-KDO2-lipid IV(A) <=> KDO2-lipid A + Acyl-carrier protein (R05075, EC 2.3.1.243). Catalysed by lauroyl-Kdo2-lipid IVA myristoyltransferase: lpxM (PG915_15815).

Lysine biosynthesis, succinyl-DAP pathway, aspartate => lysine (module M00016, complete in this genome):
1. L-Aspartate <=> 4-Phospho-L-aspartate. ATP + L-Aspartate <=> ADP + 4-Phospho-L-aspartate (R00480, EC 2.7.2.4). Catalysed by aspartate kinase: PG915_14660, lysC (PG915_14855); bifunctional aspartokinase / homoserine dehydrogenase 1: thrA (PG915_03450); bifunctional aspartokinase / homoserine dehydrogenase 2: PG915_02235.
2. 4-Phospho-L-aspartate <=> L-Aspartate 4-semialdehyde. L-Aspartate 4-semialdehyde + Orthophosphate + NADP+ <=> 4-Phospho-L-aspartate + NADPH + H+ (R02291, EC 1.2.1.11). Catalysed by aspartate-semialdehyde dehydrogenase: asd (PG915_05455), PG915_05945.
3. L-Aspartate 4-semialdehyde <=> (2S,4S)-4-Hydroxy-2,3,4,5-tetrahydrodipicolinate. L-Aspartate 4-semialdehyde + Pyruvate <=> (2S,4S)-4-Hydroxy-2,3,4,5-tetrahydrodipicolinate + H2O (R10147, EC 4.3.3.7). Catalysed by 4-hydroxy-tetrahydrodipicolinate synthase: dapA (PG915_12790).
4. (2S,4S)-4-Hydroxy-2,3,4,5-tetrahydrodipicolinate <=> 2,3,4,5-Tetrahydrodipicolinate. 2,3,4,5-Tetrahydrodipicolinate + NAD+ + H2O <=> (2S,4S)-4-Hydroxy-2,3,4,5-tetrahydrodipicolinate + NADH + H+ (R04198, EC 1.17.1.8). Catalysed by 4-hydroxy-tetrahydrodipicolinate reductase: dapB (PG915_03330). Alternatively: 2,3,4,5-Tetrahydrodipicolinate + NADP+ + H2O <=> (2S,4S)-4-Hydroxy-2,3,4,5-tetrahydrodipicolinate + NADPH + H+ (R04199, EC 1.17.1.8). Catalysed by 4-hydroxy-tetrahydrodipicolinate reductase: dapB.
5. 2,3,4,5-Tetrahydrodipicolinate <=> N-Succinyl-2-L-amino-6-oxoheptanedioate. Succinyl-CoA + 2,3,4,5-Tetrahydrodipicolinate + H2O <=> CoA + N-Succinyl-2-L-amino-6-oxoheptanedioate (R04365, EC 2.3.1.117). Catalysed by 2,3,4,5-tetrahydropyridine-2,6-dicarboxylate N-succinyltransferase: dapD (PG915_12685).
6. N-Succinyl-2-L-amino-6-oxoheptanedioate <=> N-Succinyl-LL-2,6-diaminoheptanedioate. N-Succinyl-LL-2,6-diaminoheptanedioate + 2-Oxoglutarate <=> N-Succinyl-2-L-amino-6-oxoheptanedioate + L-Glutamate (R04475, EC 2.6.1.17). Catalysed by acetylornithine/N-succinyldiaminopimelate aminotransferase: PG915_02380.
7. N-Succinyl-LL-2,6-diaminoheptanedioate <=> LL-2,6-Diaminoheptanedioate. N-Succinyl-LL-2,6-diaminoheptanedioate + H2O <=> Succinate + LL-2,6-Diaminoheptanedioate (R02734, EC 3.5.1.18). Catalysed by succinyl-diaminopimelate desuccinylase: dapE (PG915_12770).
8. LL-2,6-Diaminoheptanedioate <=> meso-2,6-Diaminoheptanedioate (R02735, EC 5.1.1.7). Catalysed by diaminopimelate epimerase: dapF (PG915_01295).
9. meso-2,6-Diaminoheptanedioate <=> L-Lysine. meso-2,6-Diaminoheptanedioate <=> L-Lysine + CO2 (R00451, EC 4.1.1.20). Catalysed by diaminopimelate decarboxylase: lysA (PG915_01290), PG915_11495, PG915_20580.

Methionine biosynthesis, aspartate => homoserine => methionine (module M00017, complete in this genome):
1. L-Aspartate <=> 4-Phospho-L-aspartate. Reaction R00480 (PG915_14660, lysC, thrA, PG915_02235), as in step 1 of module M00016.
2. 4-Phospho-L-aspartate <=> L-Aspartate 4-semialdehyde. Reaction R02291 (asd, PG915_05945), as in step 2 of module M00016.
3. L-Aspartate 4-semialdehyde <=> L-Homoserine. L-Homoserine + NAD+ <=> L-Aspartate 4-semialdehyde + NADH + H+ (R01773, EC 1.1.1.3). Catalysed by bifunctional aspartokinase / homoserine dehydrogenase 1: thrA; bifunctional aspartokinase / homoserine dehydrogenase 2: PG915_02235. Alternatively: L-Homoserine + NADP+ <=> L-Aspartate 4-semialdehyde + NADPH + H+ (R01775, EC 1.1.1.3). Catalysed by bifunctional aspartokinase / homoserine dehydrogenase 1: thrA; bifunctional aspartokinase / homoserine dehydrogenase 2: PG915_02235.
4. L-Homoserine <=> O-Succinyl-L-homoserine. Succinyl-CoA + L-Homoserine <=> CoA + O-Succinyl-L-homoserine (R01777, EC 2.3.1.46). Catalysed by homoserine O-succinyltransferase/O-acetyltransferase: metA (PG915_10130).
5. O-Succinyl-L-homoserine <=> L-Cystathionine. O-Succinyl-L-homoserine + L-Cysteine <=> L-Cystathionine + Succinate (R03260, EC 2.5.1.48). Catalysed by cystathionine gamma-synthase: PG915_02230.
6. From the product of step 3: L-Homoserine <=> O-Phospho-L-homoserine. ATP + L-Homoserine <=> ADP + O-Phospho-L-homoserine (R01771, EC 2.7.1.39). Catalysed by homoserine kinase: thrB (PG915_03455).
7. O-Phospho-L-homoserine <=> L-Cystathionine. Reaction R13363. No gene is listed for this step.
8. L-Cystathionine <=> L-Homocysteine. L-Cystathionine + H2O <=> L-Homocysteine + Ammonia + Pyruvate (R01286, EC 4.4.1.13). Catalysed by cysteine-S-conjugate beta-lyase: PG915_07045; cysteine-S-conjugate beta-lyase: PG915_17325.
9. L-Homocysteine <=> L-Methionine. 5-Methyltetrahydrofolate + L-Homocysteine <=> Tetrahydrofolate + L-Methionine (R00946, EC 2.1.1.13). Catalysed by 5-methyltetrahydrofolate--homocysteine methyltransferase: metH (PG915_02745). Alternatively: 5-Methyltetrahydropteroyltri-L-glutamate + L-Homocysteine <=> Tetrahydropteroyltri-L-glutamate + L-Methionine (R04405, EC 2.1.1.14). Catalysed by 5-methyltetrahydropteroyltriglutamate--homocysteine methyltransferase: PG915_10235, metE (PG915_10585).

Cobalamin biosynthesis, cobyrinate a,c-diamide => cobalamin (module M00122, complete in this genome):
1. Cob(II)yrinate a,c diamide <=> Adenosyl cobyrinate a,c diamide. 2 ATP + 2 Cob(II)yrinate a,c diamide + [Reduced NADPH---hemoprotein reductase] <=> 2 Triphosphate + 2 Adenosyl cobyrinate a,c diamide + [Oxidized NADPH---hemoprotein reductase] (R12184, EC 2.5.1.17). Catalysed by cob(I)alamin adenosyltransferase: cobO (PG915_05240).
2. Adenosyl cobyrinate a,c diamide <=> Adenosyl cobyrinate hexaamide. Adenosyl cobyrinate a,c diamide + 4 L-Glutamine + 4 ATP + 4 H2O <=> Adenosyl cobyrinate hexaamide + 4 L-Glutamate + 4 Orthophosphate + 4 ADP (R05225, EC 6.3.5.10). Catalysed by adenosylcobyric acid synthase: PG915_23175.
3. Adenosyl cobyrinate hexaamide <=> Adenosyl cobinamide. ATP + Adenosyl cobyrinate hexaamide + (R)-1-Aminopropan-2-ol <=> ADP + Orthophosphate + Adenosyl cobinamide (R07302, EC 6.3.1.10). Catalysed by adenosylcobinamide-phosphate synthase: PG915_03380.
4. Adenosyl cobinamide <=> Adenosyl cobinamide phosphate. Adenosyl cobinamide + ATP <=> Adenosyl cobinamide phosphate + ADP (R05221, EC 2.7.1.156). Catalysed by adenosylcobinamide kinase / adenosylcobinamide-phosphate guanylyltransferase: cobU (PG915_09825). Alternatively: Adenosyl cobinamide + GTP <=> Adenosyl cobinamide phosphate + GDP (R06558, EC 2.7.1.156). Catalysed by adenosylcobinamide kinase / adenosylcobinamide-phosphate guanylyltransferase: cobU.
- Alternative to steps 3-4: Adenosyl cobyrinate hexaamide <=> Adenosyl cobinamide phosphate. Adenosyl cobyrinate hexaamide + D-1-Aminopropan-2-ol O-phosphate + ATP <=> Adenosyl cobinamide phosphate + ADP + Orthophosphate (R06529, EC 6.3.1.10). Catalysed by adenosylcobinamide-phosphate synthase: PG915_03380.
5. Adenosyl cobinamide phosphate <=> Adenosine-GDP-cobinamide. Adenosyl cobinamide phosphate + GTP <=> Adenosine-GDP-cobinamide + Diphosphate (R05222, EC 2.7.7.62). Catalysed by adenosylcobinamide kinase / adenosylcobinamide-phosphate guanylyltransferase: cobU.
6. New starting compound: Dimethylbenzimidazole <=> N1-(5-Phospho-alpha-D-ribosyl)-5,6-dimethylbenzimidazole. Nicotinate D-ribonucleotide + Dimethylbenzimidazole <=> Nicotinate + N1-(5-Phospho-alpha-D-ribosyl)-5,6-dimethylbenzimidazole + H+ (R04148, EC 2.4.2.21). Catalysed by nicotinate-nucleotide--dimethylbenzimidazole phosphoribosyltransferase: cobT (PG915_09835).
7. N1-(5-Phospho-alpha-D-ribosyl)-5,6-dimethylbenzimidazole <=> alpha-Ribazole. N1-(5-Phospho-alpha-D-ribosyl)-5,6-dimethylbenzimidazole + H2O <=> alpha-Ribazole + Orthophosphate (R04594, EC 3.1.3.73). Catalysed by alpha-ribazole phosphatase: PG915_09820.
8. Adenosine-GDP-cobinamide + alpha-Ribazole <=> Cobamide coenzyme. Cobamide coenzyme + GMP <=> Adenosine-GDP-cobinamide + alpha-Ribazole (R05223, EC 2.7.8.26). Catalysed by adenosylcobinamide-GDP ribazoletransferase: PG915_09830.

Riboflavin biosynthesis, plants and bacteria, GTP => riboflavin/FMN/FAD (module M00125, complete in this genome):
1. GTP <=> 2,5-Diamino-6-(5-phospho-D-ribosylamino)pyrimidin-4(3H)-one. GTP + 4 H2O <=> Formate + 2,5-Diamino-6-(5-phospho-D-ribosylamino)pyrimidin-4(3H)-one + 2 Orthophosphate (R00425, EC 3.5.4.25). Catalysed by GTP cyclohydrolase II: ribA (PG915_06805); 3,4-dihydroxy 2-butanone 4-phosphate synthase / GTP cyclohydrolase II: ribBA (PG915_12395).
2. 2,5-Diamino-6-(5-phospho-D-ribosylamino)pyrimidin-4(3H)-one <=> 5-Amino-6-(5'-phosphoribosylamino)uracil. 2,5-Diamino-6-(5-phospho-D-ribosylamino)pyrimidin-4(3H)-one + H2O <=> 5-Amino-6-(5'-phosphoribosylamino)uracil + Ammonia (R03459, EC 3.5.4.26). Catalysed by diaminohydroxyphosphoribosylaminopyrimidine deaminase / 5-amino-6-(5-phosphoribosylamino)uracil reductase: ribD (PG915_12405).
3. 5-Amino-6-(5'-phosphoribosylamino)uracil <=> 5-Amino-6-(5'-phospho-D-ribitylamino)uracil. 5-Amino-6-(5'-phospho-D-ribitylamino)uracil + NADP+ <=> 5-Amino-6-(5'-phosphoribosylamino)uracil + NADPH + H+ (R03458, EC 1.1.1.193). Catalysed by diaminohydroxyphosphoribosylaminopyrimidine deaminase / 5-amino-6-(5-phosphoribosylamino)uracil reductase: ribD.
4. 5-Amino-6-(5'-phospho-D-ribitylamino)uracil <=> 5-Amino-6-(1-D-ribitylamino)uracil. 5-Amino-6-(5'-phospho-D-ribitylamino)uracil + H2O <=> 5-Amino-6-(1-D-ribitylamino)uracil + Orthophosphate (R07280, EC 3.1.3.104). Catalysed by FMN hydrolase / 5-amino-6-(5-phospho-D-ribitylamino)uracil phosphatase: yigB (PG915_01310).
5. New starting compound: D-Ribulose 5-phosphate <=> L-3,4-Dihydroxybutan-2-one 4-phosphate. D-Ribulose 5-phosphate <=> L-3,4-Dihydroxybutan-2-one 4-phosphate + Formate (R07281, EC 4.1.99.12). Catalysed by 3,4-dihydroxy 2-butanone 4-phosphate synthase: ribB (PG915_03945); 3,4-dihydroxy 2-butanone 4-phosphate synthase / GTP cyclohydrolase II: ribBA.
6. 5-Amino-6-(1-D-ribitylamino)uracil + L-3,4-Dihydroxybutan-2-one 4-phosphate <=> 6,7-Dimethyl-8-(D-ribityl)lumazine. 5-Amino-6-(1-D-ribitylamino)uracil + L-3,4-Dihydroxybutan-2-one 4-phosphate <=> 6,7-Dimethyl-8-(D-ribityl)lumazine + 2 H2O + Orthophosphate (R04457, EC 2.5.1.78). Catalysed by 6,7-dimethyl-8-ribityllumazine synthase: ribE (PG915_12390).
7. 6,7-Dimethyl-8-(D-ribityl)lumazine <=> Riboflavin. 2 6,7-Dimethyl-8-(D-ribityl)lumazine <=> Riboflavin + 5-Amino-6-(1-D-ribitylamino)uracil (R00066, EC 2.5.1.9). Catalysed by riboflavin synthase: PG915_06655, PG915_12400.
8. Riboflavin <=> FMN. ATP + Riboflavin <=> ADP + FMN (R00549, EC 2.7.1.26). Catalysed by riboflavin kinase / FMN adenylyltransferase: ribF (PG915_13585).
9. FMN <=> FAD. ATP + FMN <=> Diphosphate + FAD (R00161, EC 2.7.7.2). Catalysed by riboflavin kinase / FMN adenylyltransferase: ribF.

Menaquinone biosynthesis, chorismate (+ polyprenyl-PP) => menaquinol (module M00116, complete in this genome):
1. Chorismate <=> Isochorismate (R01717, EC 5.4.4.2). Catalysed by menaquinone-specific isochorismate synthase: PG915_05080.
2. Isochorismate <=> 2-Succinyl-5-enolpyruvyl-6-hydroxy-3-cyclohexene-1-carboxylate. Isochorismate + 2-Oxoglutarate <=> 2-Succinyl-5-enolpyruvyl-6-hydroxy-3-cyclohexene-1-carboxylate + CO2 (R08165, EC 2.2.1.9). Catalysed by 2-succinyl-5-enolpyruvyl-6-hydroxy-3-cyclohexene-1-carboxylate synthase: menD (PG915_05085).
3. 2-Succinyl-5-enolpyruvyl-6-hydroxy-3-cyclohexene-1-carboxylate <=> (1R,6R)-6-Hydroxy-2-succinylcyclohexa-2,4-diene-1-carboxylate. 2-Succinyl-5-enolpyruvyl-6-hydroxy-3-cyclohexene-1-carboxylate <=> (1R,6R)-6-Hydroxy-2-succinylcyclohexa-2,4-diene-1-carboxylate + Pyruvate (R08166, EC 4.2.99.20). Catalysed by 2-succinyl-6-hydroxy-2,4-cyclohexadiene-1-carboxylate synthase: menH (PG915_05090).
4. (1R,6R)-6-Hydroxy-2-succinylcyclohexa-2,4-diene-1-carboxylate <=> 2-Succinylbenzoate. 2-Succinylbenzoate + H2O <=> (1R,6R)-6-Hydroxy-2-succinylcyclohexa-2,4-diene-1-carboxylate (R04031, EC 4.2.1.113). Catalysed by o-succinylbenzoate synthase: menC (PG915_05100).
5. 2-Succinylbenzoate <=> 2-Succinylbenzoyl-CoA. ATP + 2-Succinylbenzoate + CoA <=> AMP + Diphosphate + 2-Succinylbenzoyl-CoA (R04030, EC 6.2.1.26). Catalysed by o-succinylbenzoate---CoA ligase: menE (PG915_05105).
6. 2-Succinylbenzoyl-CoA <=> 1,4-Dihydroxy-2-naphthoyl-CoA. 2-Succinylbenzoyl-CoA <=> 1,4-Dihydroxy-2-naphthoyl-CoA + H2O (R07263, EC 4.1.3.36). Catalysed by naphthoate synthase: menB (PG915_05095).
7. 1,4-Dihydroxy-2-naphthoyl-CoA <=> 1,4-Dihydroxy-2-naphthoate. 1,4-Dihydroxy-2-naphthoyl-CoA + H2O <=> 1,4-Dihydroxy-2-naphthoate + CoA (R07262, EC 3.1.2.28). Catalysed by 1,4-dihydroxy-2-naphthoyl-CoA hydrolase: PG915_23565.
8. 1,4-Dihydroxy-2-naphthoate + all-trans-Polyprenyl diphosphate <=> Demethylmenaquinol. all-trans-Polyprenyl diphosphate + 1,4-Dihydroxy-2-naphthoate <=> Demethylmenaquinol + Diphosphate + CO2 (R10757, EC 2.5.1.74). Catalysed by 1,4-dihydroxy-2-naphthoate polyprenyltransferase: PG915_02180.
9. Demethylmenaquinol <=> Menaquinol. Demethylmenaquinol + S-Adenosyl-L-methionine <=> Menaquinol + S-Adenosyl-L-homocysteine (R09736, EC 2.1.1.163). Catalysed by demethylmenaquinone methyltransferase / 2-methoxy-6-polyprenyl-1,4-benzoquinol methylase: ubiE (PG915_00145).

Ubiquinone biosynthesis, prokaryotes, chorismate (+ polyprenyl-PP) => ubiquinol (module M00117, complete in this genome):
1. Chorismate <=> 4-Hydroxybenzoate. 4-Hydroxybenzoate + Pyruvate <=> Chorismate (R01302, EC 4.1.3.40). Catalysed by chorismate lyase: PG915_01425.
2. 4-Hydroxybenzoate + all-trans-Polyprenyl diphosphate <=> 4-Hydroxy-3-polyprenylbenzoate. all-trans-Polyprenyl diphosphate + 4-Hydroxybenzoate <=> 4-Hydroxy-3-polyprenylbenzoate + Diphosphate (R05000, EC 2.5.1.39). Catalysed by 4-hydroxybenzoate polyprenyltransferase: ubiA (PG915_01430).
3. 4-Hydroxy-3-polyprenylbenzoate <=> 2-Polyprenylphenol. 2-Polyprenylphenol + CO2 <=> 4-Hydroxy-3-polyprenylbenzoate (R04985, EC 4.1.1.98). Catalysed by 4-hydroxy-3-polyprenylbenzoate decarboxylase: ubiD (PG915_01205); flavin prenyltransferase: PG915_15100.
4. 2-Polyprenylphenol <=> 2-Polyprenyl-6-hydroxyphenol. 2-Polyprenylphenol + NADPH + H+ + Oxygen <=> 2-Polyprenyl-6-hydroxyphenol + NADP+ + H2O (R08768, EC 1.14.13.240). Catalysed by 2-polyprenylphenol 6-hydroxylase: PG915_14445.
5. 2-Polyprenyl-6-hydroxyphenol <=> 2-Polyprenyl-6-methoxyphenol. 2-Polyprenyl-6-hydroxyphenol + S-Adenosyl-L-methionine <=> 2-Polyprenyl-6-methoxyphenol + S-Adenosyl-L-homocysteine (R08769, EC 2.1.1.222). Catalysed by 2-polyprenyl-6-hydroxyphenyl methylase / 3-demethylubiquinone-9 3-methyltransferase: ubiG (PG915_06990).
6. 2-Polyprenyl-6-methoxyphenol <=> 2-Methoxy-6-all-trans-polyprenyl-1,4-benzoquinol. 2-Polyprenyl-6-methoxyphenol + Oxygen <=> 2-Methoxy-6-all-trans-polyprenyl-1,4-benzoquinol + H2O (R12658, EC 1.14.13.-). Catalysed by 2-octaprenyl-6-methoxyphenol hydroxylase: ubiH (PG915_14450).
7. 2-Methoxy-6-all-trans-polyprenyl-1,4-benzoquinol <=> 5-Methoxy-2-methyl-3-(all-trans-polyprenyl)benzene-1,4-diol. S-Adenosyl-L-methionine + 2-Methoxy-6-all-trans-polyprenyl-1,4-benzoquinol <=> S-Adenosyl-L-homocysteine + 5-Methoxy-2-methyl-3-(all-trans-polyprenyl)benzene-1,4-diol (R09737, EC 2.1.1.201). Catalysed by demethylmenaquinone methyltransferase / 2-methoxy-6-polyprenyl-1,4-benzoquinol methylase: ubiE.
8. 5-Methoxy-2-methyl-3-(all-trans-polyprenyl)benzene-1,4-diol <=> 3-Demethylubiquinol. 5-Methoxy-2-methyl-3-(all-trans-polyprenyl)benzene-1,4-diol + Reduced acceptor + Oxygen <=> 3-Demethylubiquinol + Acceptor + H2O (R12067, EC 1.14.99.60). Catalysed by 3-demethoxyubiquinol 3-hydroxylase: PG915_04695.
9. 3-Demethylubiquinol <=> Ubiquinol. S-Adenosyl-L-methionine + 3-Demethylubiquinol <=> S-Adenosyl-L-homocysteine + Ubiquinol (R12657, EC 2.1.1.64). Catalysed by 2-polyprenyl-6-hydroxyphenyl methylase / 3-demethylubiquinone-9 3-methyltransferase: ubiG.

C5 isoprenoid biosynthesis, non-mevalonate pathway (module M00096, complete in this genome):
1. D-Glyceraldehyde 3-phosphate + Pyruvate <=> 1-Deoxy-D-xylulose 5-phosphate. Pyruvate + D-Glyceraldehyde 3-phosphate <=> 1-Deoxy-D-xylulose 5-phosphate + CO2 (R05636, EC 2.2.1.7). Catalysed by 1-deoxy-D-xylulose-5-phosphate synthase: dxs (PG915_12935).
2. 1-Deoxy-D-xylulose 5-phosphate <=> 2-C-Methyl-D-erythritol 4-phosphate. 2-C-Methyl-D-erythritol 4-phosphate + NADP+ <=> 1-Deoxy-D-xylulose 5-phosphate + NADPH + H+ (R05688, EC 1.1.1.267). Catalysed by 1-deoxy-D-xylulose-5-phosphate reductoisomerase: ispC (PG915_04280).
3. 2-C-Methyl-D-erythritol 4-phosphate <=> 4-(Cytidine 5'-diphospho)-2-C-methyl-D-erythritol. 2-C-Methyl-D-erythritol 4-phosphate + CTP <=> 4-(Cytidine 5'-diphospho)-2-C-methyl-D-erythritol + Diphosphate (R05633, EC 2.7.7.60). Catalysed by 2-C-methyl-D-erythritol 4-phosphate cytidylyltransferase: ispD (PG915_03055).
4. 4-(Cytidine 5'-diphospho)-2-C-methyl-D-erythritol <=> 2-Phospho-4-(cytidine 5'-diphospho)-2-C-methyl-D-erythritol. 4-(Cytidine 5'-diphospho)-2-C-methyl-D-erythritol + ATP <=> 2-Phospho-4-(cytidine 5'-diphospho)-2-C-methyl-D-erythritol + ADP (R05634, EC 2.7.1.148). Catalysed by 4-diphosphocytidyl-2-C-methyl-D-erythritol kinase: ispE (PG915_04815).
5. 2-Phospho-4-(cytidine 5'-diphospho)-2-C-methyl-D-erythritol <=> 2-C-Methyl-D-erythritol 2,4-cyclodiphosphate. 2-Phospho-4-(cytidine 5'-diphospho)-2-C-methyl-D-erythritol <=> 2-C-Methyl-D-erythritol 2,4-cyclodiphosphate + CMP (R05637, EC 4.6.1.12). Catalysed by 2-C-methyl-D-erythritol 2,4-cyclodiphosphate synthase: ispF (PG915_03060).
6. 2-C-Methyl-D-erythritol 2,4-cyclodiphosphate <=> 1-Hydroxy-2-methyl-2-butenyl 4-diphosphate. 2-C-Methyl-D-erythritol 2,4-cyclodiphosphate + 2 Reduced ferredoxin <=> 1-Hydroxy-2-methyl-2-butenyl 4-diphosphate + H2O + 2 Oxidized ferredoxin (R08689, EC 1.17.7.1). Catalysed by (E)-4-hydroxy-3-methylbut-2-enyl-diphosphate synthase: ispG (PG915_03845). Alternatively: 1-Hydroxy-2-methyl-2-butenyl 4-diphosphate + H2O + Oxidized flavodoxin <=> 2-C-Methyl-D-erythritol 2,4-cyclodiphosphate + Reduced flavodoxin (R10859, EC 1.17.7.3). Catalysed by (E)-4-hydroxy-3-methylbut-2-enyl-diphosphate synthase: ispG.
7. 1-Hydroxy-2-methyl-2-butenyl 4-diphosphate <=> Isopentenyl diphosphate. 1-Hydroxy-2-methyl-2-butenyl 4-diphosphate + 2 Reduced ferredoxin + 2 H+ <=> Isopentenyl diphosphate + 2 Oxidized ferredoxin + H2O (R05884, EC 1.17.7.4). Catalysed by 4-hydroxy-3-methylbut-2-en-1-yl diphosphate reductase: ispH (PG915_13565).
8. Isopentenyl diphosphate <=> Dimethylallyl diphosphate (R01123, EC 5.3.3.2). Catalysed by isopentenyl-diphosphate Delta-isomerase: idi (PG915_21975).

Thiamine biosynthesis, prokaryotes, AIR (+ DXP/tyrosine) => TMP/TPP (module M00127, complete in this genome):
1. Sulfur-carrier protein <=> Adenylyl-[sulfur-carrier protein]. Sulfur-carrier protein + ATP <=> Adenylyl-[sulfur-carrier protein] + Diphosphate (R07459, EC 2.7.7.73). Catalysed by sulfur carrier protein ThiS adenylyltransferase: PG915_01085.
2. Adenylyl-[sulfur-carrier protein] <=> Thiocarboxy-[sulfur-carrier protein]. [Enzyme]-S-sulfanylcysteine + Adenylyl-[sulfur-carrier protein] + Reduced acceptor <=> AMP + Thiocarboxy-[sulfur-carrier protein] + [Enzyme]-cysteine + Acceptor (R07461, EC 2.8.1.4). Catalysed by tRNA uracil 4-sulfurtransferase: thiI (PG915_12910).
3. New starting compound: L-Tyrosine <=> Iminoglycine. L-Tyrosine + S-Adenosyl-L-methionine + Reduced acceptor <=> Iminoglycine + 4-Cresol + 5'-Deoxyadenosine + L-Methionine + Acceptor (R10246, EC 4.1.99.19). Catalysed by 2-iminoacetate synthase: thiH (PG915_01100).
4. 1-Deoxy-D-xylulose 5-phosphate + Iminoglycine + Thiocarboxy-[sulfur-carrier protein] <=> 2-[(2R,5Z)-2-Carboxy-4-methylthiazol-5(2H)-ylidene]ethyl phosphate. 1-Deoxy-D-xylulose 5-phosphate + Iminoglycine + Thiocarboxy-[sulfur-carrier protein] <=> 2-[(2R,5Z)-2-Carboxy-4-methylthiazol-5(2H)-ylidene]ethyl phosphate + Sulfur-carrier protein + 2 H2O (R10247, EC 2.8.1.10). Catalysed by thiazole synthase: PG915_01095.
5. 2-[(2R,5Z)-2-Carboxy-4-methylthiazol-5(2H)-ylidene]ethyl phosphate <=> 2-(2-Carboxy-4-methylthiazol-5-yl)ethyl phosphate. Reaction R09977. No gene is listed for this step.
6. New starting compound: Aminoimidazole ribotide <=> 4-Amino-2-methyl-5-(phosphooxymethyl)pyrimidine. Aminoimidazole ribotide + S-Adenosyl-L-methionine <=> 4-Amino-2-methyl-5-(phosphooxymethyl)pyrimidine + 5'-Deoxyadenosine + L-Methionine + Formate + CO (R03472, EC 4.1.99.17). Catalysed by phosphomethylpyrimidine synthase: thiC (PG915_01075).
7. 4-Amino-2-methyl-5-(phosphooxymethyl)pyrimidine <=> 4-Amino-5-hydroxymethyl-2-methylpyrimidine diphosphate. ATP + 4-Amino-2-methyl-5-(phosphooxymethyl)pyrimidine <=> ADP + 4-Amino-5-hydroxymethyl-2-methylpyrimidine diphosphate (R04509, EC 2.7.4.7). Catalysed by hydroxymethylpyrimidine/phosphomethylpyrimidine kinase: thiD (PG915_03935).
8. 4-Amino-5-hydroxymethyl-2-methylpyrimidine diphosphate + 2-(2-Carboxy-4-methylthiazol-5-yl)ethyl phosphate <=> Thiamin monophosphate. 4-Amino-5-hydroxymethyl-2-methylpyrimidine diphosphate + 2-(2-Carboxy-4-methylthiazol-5-yl)ethyl phosphate <=> Thiamin monophosphate + Diphosphate + CO2 (R10712, EC 2.5.1.3). Catalysed by thiamine-phosphate pyrophosphorylase: PG915_01080, thiE (PG915_20200).
9. Thiamin monophosphate <=> Thiamin diphosphate. ATP + Thiamin monophosphate <=> ADP + Thiamin diphosphate (R00617, EC 2.7.4.16). Catalysed by thiamine-monophosphate kinase: thiL (PG915_12380).

Deoxyribonucleotide biosynthesis, ADP/GDP/CDP/UDP => dATP/dGTP/dCTP/dUTP (module M00053, complete in this genome):
1. ADP <=> dADP. dADP + Thioredoxin disulfide + H2O <=> Thioredoxin + ADP (R02017, EC 1.17.4.1). Catalysed by ribonucleoside-diphosphate reductase alpha chain: nrdA (PG915_06985); ribonucleoside-diphosphate reductase beta chain: nrdB (PG915_06980).
2. dADP <=> dATP. ATP + dADP <=> ADP + dATP (R01137, EC 2.7.4.6). Catalysed by nucleoside-diphosphate kinase: ndk (PG915_03830).
3. New starting compound: GDP <=> dGDP. dGDP + Thioredoxin disulfide + H2O <=> GDP + Thioredoxin (R02019, EC 1.17.4.1). Catalysed by ribonucleoside-diphosphate reductase alpha chain: nrdA; ribonucleoside-diphosphate reductase beta chain: nrdB.
4. dGDP <=> dGTP. ATP + dGDP <=> ADP + dGTP (R01857, EC 2.7.4.6). Catalysed by nucleoside-diphosphate kinase: ndk.
5. New starting compound: CDP <=> dCDP. dCDP + Thioredoxin disulfide + H2O <=> Thioredoxin + CDP (R02024, EC 1.17.4.1). Catalysed by ribonucleoside-diphosphate reductase alpha chain: nrdA; ribonucleoside-diphosphate reductase beta chain: nrdB.
6. dCDP <=> dCTP. ATP + dCDP <=> ADP + dCTP (R02326, EC 2.7.4.6). Catalysed by nucleoside-diphosphate kinase: ndk.
7. New starting compound: UDP <=> dUDP. dUDP + Thioredoxin disulfide + H2O <=> Thioredoxin + UDP (R02018, EC 1.17.4.1). Catalysed by ribonucleoside-diphosphate reductase alpha chain: nrdA; ribonucleoside-diphosphate reductase beta chain: nrdB.
8. dUDP <=> dUTP. ATP + dUDP <=> ADP + dUTP (R02331, EC 2.7.4.6). Catalysed by nucleoside-diphosphate kinase: ndk.

Gluconeogenesis, oxaloacetate => fructose-6P (module M00003, complete in this genome):
1. Oxaloacetate <=> Phosphoenolpyruvate. ATP + Oxaloacetate <=> ADP + Phosphoenolpyruvate + CO2 (R00341, EC 4.1.1.49). Catalysed by phosphoenolpyruvate carboxykinase (ATP): pckA (PG915_16080).
2. Phosphoenolpyruvate <=> 2-Phospho-D-glycerate. 2-Phospho-D-glycerate <=> Phosphoenolpyruvate + H2O (R00658, EC 4.2.1.11). Catalysed by enolase 1/2/3: eno (PG915_14330).
3. 2-Phospho-D-glycerate <=> 3-Phospho-D-glycerate (R01518, EC 5.4.2.12). Catalysed by 2,3-bisphosphoglycerate-independent phosphoglycerate mutase: gpmM (PG915_15695).
4. 3-Phospho-D-glycerate <=> 3-Phospho-D-glyceroyl phosphate. ATP + 3-Phospho-D-glycerate <=> ADP + 3-Phospho-D-glyceroyl phosphate (R01512, EC 2.7.2.3). Catalysed by phosphoglycerate kinase: PG915_14515.
5. 3-Phospho-D-glyceroyl phosphate <=> D-Glyceraldehyde 3-phosphate. D-Glyceraldehyde 3-phosphate + Orthophosphate + NAD+ <=> 3-Phospho-D-glyceroyl phosphate + NADH + H+ (R01061, EC 1.2.1.12). Catalysed by glyceraldehyde 3-phosphate dehydrogenase (phosphorylating): gap (PG915_06060), PG915_07925.
6. D-Glyceraldehyde 3-phosphate <=> Glycerone phosphate (R01015, EC 5.3.1.1). Catalysed by triosephosphate isomerase (TIM): tpiA (PG915_15745).
7. Glycerone phosphate + D-Glyceraldehyde 3-phosphate <=> D-Fructose 1,6-bisphosphate. D-Fructose 1,6-bisphosphate <=> Glycerone phosphate + D-Glyceraldehyde 3-phosphate (R01068, EC 4.1.2.13). Catalysed by fructose-bisphosphate aldolase, class II: fbaA (PG915_14510).
8. D-Fructose 1,6-bisphosphate <=> D-Fructose 6-phosphate. D-Fructose 1,6-bisphosphate + H2O <=> D-Fructose 6-phosphate + Orthophosphate (R00762, EC 3.1.3.11). Catalysed by fructose-1,6-bisphosphatase II: glpX (PG915_15720); fructose-1,6-bisphosphatase I: fbp (PG915_15110).

Ubiquinone biosynthesis, O2-independent, prokaryotes, chorismate (+ polyprenyl-PP) => ubiquinol (module M00989, complete in this genome):
1. Chorismate <=> 4-Hydroxybenzoate. Reaction R01302 (PG915_01425), as in step 1 of module M00117.
2. 4-Hydroxybenzoate + all-trans-Polyprenyl diphosphate <=> 4-Hydroxy-3-polyprenylbenzoate. Reaction R05000 (ubiA), as in step 2 of module M00117.
3. 4-Hydroxy-3-polyprenylbenzoate <=> 2-Polyprenylphenol. Reaction R04985 (ubiD, PG915_15100), as in step 3 of module M00117.
4. 2-Polyprenylphenol <=> 2-Polyprenyl-6-hydroxyphenol. 2-Polyprenylphenol + Prephenate + Acceptor <=> 2-Polyprenyl-6-hydroxyphenol + Phenylpyruvate + CO2 + Reduced acceptor (R13439, EC 1.97.1.15). Catalysed by 2-(all-trans-polyprenyl)phenol 6-hydroxylase (prephenate) UbiU: PG915_13445; 2-(all-trans-polyprenyl)phenol 6-hydroxylase (prephenate) UbiV: PG915_13450.
5. 2-Polyprenyl-6-hydroxyphenol <=> 2-Polyprenyl-6-methoxyphenol. Reaction R08769 (ubiG), as in step 5 of module M00117.
6. 2-Polyprenyl-6-methoxyphenol <=> 2-Methoxy-6-all-trans-polyprenyl-1,4-benzoquinol. 2-Polyprenyl-6-methoxyphenol + Prephenate + Acceptor <=> 2-Methoxy-6-all-trans-polyprenyl-1,4-benzoquinol + Phenylpyruvate + CO2 + Reduced acceptor (R13440, EC 1.97.1.15). Catalysed by 2-(all-trans-polyprenyl)phenol 6-hydroxylase (prephenate) UbiU: PG915_13445; 2-(all-trans-polyprenyl)phenol 6-hydroxylase (prephenate) UbiV: PG915_13450.
7. 2-Methoxy-6-all-trans-polyprenyl-1,4-benzoquinol <=> 5-Methoxy-2-methyl-3-(all-trans-polyprenyl)benzene-1,4-diol. Reaction R09737 (ubiE), as in step 7 of module M00117.
8. 5-Methoxy-2-methyl-3-(all-trans-polyprenyl)benzene-1,4-diol <=> 3-Demethylubiquinol. 5-Methoxy-2-methyl-3-(all-trans-polyprenyl)benzene-1,4-diol + Prephenate + Acceptor <=> 3-Demethylubiquinol + Phenylpyruvate + CO2 + Reduced acceptor (R13441, EC 1.97.1.15). Catalysed by 2-(all-trans-polyprenyl)phenol 6-hydroxylase (prephenate) UbiU: PG915_13445; 2-(all-trans-polyprenyl)phenol 6-hydroxylase (prephenate) UbiV: PG915_13450.
9. 3-Demethylubiquinol <=> Ubiquinol. Reaction R12657 (ubiG), as in step 9 of module M00117.

Methylcitrate cycle (module M00982, complete in this genome):
1. Oxaloacetate + Propanoyl-CoA <=> 2-Methylcitrate. 2-Methylcitrate + CoA <=> Propanoyl-CoA + Oxaloacetate + H2O (R00931, EC 2.3.3.5). Catalysed by 2-methylcitrate synthase: prpC.
2. 2-Methylcitrate <=> 2-Methyl-trans-aconitate. 2-Methylcitrate <=> 2-Methyl-trans-aconitate + H2O (R11263, EC 4.2.1.117). Catalysed by 2-methylcitrate dehydratase (2-methyl-trans-aconitate forming): acnD (PG915_09245).
3. 2-Methyl-trans-aconitate <=> (Z)-But-2-ene-1,2,3-tricarboxylate (R11264, EC 5.3.3.-). Catalysed by 2-methylaconitate isomerase: prpF (PG915_09240).
4. (Z)-But-2-ene-1,2,3-tricarboxylate <=> (2S,3R)-3-Hydroxybutane-1,2,3-tricarboxylate. (2S,3R)-3-Hydroxybutane-1,2,3-tricarboxylate <=> (Z)-But-2-ene-1,2,3-tricarboxylate + H2O (R04425, EC 4.2.1.99). Catalysed by aconitate hydratase 2 / 2-methylisocitrate dehydratase: acnB.
5. (2S,3R)-3-Hydroxybutane-1,2,3-tricarboxylate <=> Succinate. (2S,3R)-3-Hydroxybutane-1,2,3-tricarboxylate <=> Pyruvate + Succinate (R00409, EC 4.1.3.30). Catalysed by isocitrate/methylisocitrate lyase: PG915_18215; methylisocitrate lyase: prpB (PG915_09255).
6. Succinate <=> Fumarate. Reaction R02164 (sdhA, PG915_04385, sdhC, sdhD, frdA, PG915_15615, frdC, frdD), as in step 8 of module M00009.
7. Fumarate <=> (S)-Malate. Reaction R01082 (PG915_07200), as in step 9 of module M00009.
8. (S)-Malate <=> Oxaloacetate. Reaction R00342 (mdh), as in step 10 of module M00009.

Shikimate pathway, phosphoenolpyruvate + erythrose-4P => chorismate (module M00022, complete in this genome):
1. Phosphoenolpyruvate + D-Erythrose 4-phosphate <=> 2-Dehydro-3-deoxy-D-arabino-heptonate 7-phosphate. Phosphoenolpyruvate + D-Erythrose 4-phosphate + H2O <=> 2-Dehydro-3-deoxy-D-arabino-heptonate 7-phosphate + Orthophosphate (R01826, EC 2.5.1.54). Catalysed by 3-deoxy-7-phosphoheptulonate synthase: PG915_03510, PG915_08550, aroG (PG915_22935).
2. 2-Dehydro-3-deoxy-D-arabino-heptonate 7-phosphate <=> 3-Dehydroquinate. 2-Dehydro-3-deoxy-D-arabino-heptonate 7-phosphate <=> 3-Dehydroquinate + Orthophosphate (R03083, EC 4.2.3.4). Catalysed by 3-dehydroquinate synthase: aroB (PG915_02340).
3. 3-Dehydroquinate <=> 3-Dehydroshikimate. 3-Dehydroquinate <=> 3-Dehydroshikimate + H2O (R03084, EC 4.2.1.10). Catalysed by 3-dehydroquinate dehydratase II: aroQ (PG915_07485), aroQ (PG915_15900).
4. 3-Dehydroshikimate <=> Shikimate. Shikimate + NADP+ <=> 3-Dehydroshikimate + NADPH + H+ (R02413, EC 1.1.1.25). Catalysed by shikimate dehydrogenase: aroE (PG915_01015).
5. Shikimate <=> Shikimate 3-phosphate. ATP + Shikimate <=> ADP + Shikimate 3-phosphate (R02412, EC 2.7.1.71). Catalysed by shikimate kinase: aroK (PG915_02335).
6. Shikimate 3-phosphate <=> 5-O-(1-Carboxyvinyl)-3-phosphoshikimate. Phosphoenolpyruvate + Shikimate 3-phosphate <=> Orthophosphate + 5-O-(1-Carboxyvinyl)-3-phosphoshikimate (R03460, EC 2.5.1.19). Catalysed by 3-phosphoshikimate 1-carboxyvinyltransferase: aroA (PG915_11210).
7. 5-O-(1-Carboxyvinyl)-3-phosphoshikimate <=> Chorismate. 5-O-(1-Carboxyvinyl)-3-phosphoshikimate <=> Chorismate + Orthophosphate (R01714, EC 4.2.3.5). Catalysed by chorismate synthase: aroC (PG915_11810).

Pyridoxal phosphate biosynthesis, erythrose-4P => pyridoxal-P (module M00124, complete in this genome):
1. D-Erythrose 4-phosphate <=> 4-Phospho-D-erythronate. D-Erythrose 4-phosphate + NAD+ + H2O <=> 4-Phospho-D-erythronate + NADH + H+ (R01825, EC 1.2.1.72). Catalysed by D-erythrose 4-phosphate dehydrogenase: epd (PG915_14520).
